NT5021 (franciscozorrilla/melanie_screen_GEMs): Glycolysis / Gluconeogenesis
Organism: an organism or community that the file does not name
20 reactions and 24 genes.
The model file names no subsystems; reactions are grouped by the subsystem or pathway that their identifiers have in BiGG, VMH, KEGG or MetaCyc, so a group may be only a fragment of its pathway.

- Ethanol + NADP+ <=> Acetaldehyde + H+ + NADPH in the cytosol. Alcohol dehydrogenase (ethanol, NADP) (EC 1.1.1.1, 1.1.1.184, 1.1.1.2), encoded by NZ_AP021898_1_2096.
- D-Glycerate 2-phosphate <=> H2O + Phosphoenolpyruvate in the cytosol. Enolase (EC 4.2.1.11), encoded by NZ_AP021898_1_1260 or NZ_AP021898_1_858.
- ADP + H+ + Phosphoenolpyruvate => ATP + Pyruvate in the cytosol. Pyruvate kinase (EC 2.7.1.40), encoded by NZ_AP021898_1_1446 or NZ_AP021898_1_484.
- CoA + NAD+ + Pyruvate => Acetyl-CoA + CO2 + NADH in the cytosol. Pyruvate dehydrogenase (EC 2.3.1.12), encoded by NZ_AP021898_1_1872 or NZ_AP021898_1_815 or (NZ_AP021898_1_815 and NZ_AP021898_1_816) or (NZ_AP021898_1_1872 and NZ_AP021898_1_815 and NZ_AP021898_1_816).
- CoA + Pyruvate + 2 Oxidized ferredoxin => Acetyl-CoA + CO2 + H+ + 2 Reduced ferredoxin in the cytosol. Pyruvate-ferredoxin oxidoreductase (EC 1.2.7.1, 1.2.7.11), encoded by NZ_AP021898_1_904.
- Beta D glucose 6 phosphate <=> D-Fructose 6-phosphate in the cytosol. Glucose 6 phosphate isomerase (EC 5.3.1.9), encoded by NZ_AP021898_1_2166.
- ATP + D-Fructose 6-phosphate => ADP + D-Fructose 1,6-bisphosphate + H+ in the cytosol. Phosphofructokinase (EC 2.7.1.11), encoded by NZ_AP021898_1_1598 or NZ_AP021898_1_1852 or NZ_AP021898_1_220.
- D-Fructose 1,6-bisphosphate <=> Dihydroxyacetone phosphate + Glyceraldehyde 3-phosphate in the cytosol. Fructose-bisphosphate aldolase (EC 4.1.2.13), encoded by NZ_AP021898_1_983.
- Dihydroxyacetone phosphate <=> Glyceraldehyde 3-phosphate in the cytosol. Triose-phosphate isomerase (EC 5.3.1.1), encoded by NZ_AP021898_1_1491 or NZ_AP021898_1_617.
- Glyceraldehyde 3-phosphate + NAD+ + Phosphate <=> 3-Phospho-D-glyceroyl phosphate + H+ + NADH in the cytosol. Glyceraldehyde-3-phosphate dehydrogenase (EC 1.2.1.59), encoded by NZ_AP021898_1_1490.
- 3-Phospho-D-glycerate + ATP <=> 3-Phospho-D-glyceroyl phosphate + ADP in the cytosol. Phosphoglycerate kinase (EC 2.7.2.3), encoded by NZ_AP021898_1_1491.
- D-Glucose 6-phosphate <=> D-Fructose 6-phosphate in the cytosol. Glucose-6-phosphate isomerase (EC 5.3.1.9), encoded by NZ_AP021898_1_2166.
- NAD+ + Dihydrolipolprotein => H+ + NADH + Lipoylprotein in the cytosol. Glycine-cleavage complex (EC 1.8.1.4), encoded by NZ_AP021898_1_1872.
- GTP + Oxaloacetate => CO2 + GDP + Phosphoenolpyruvate in the cytosol. PEPCK re (EC 4.1.1.32), encoded by NZ_AP021898_1_1286.
- D-Glycerate 2-phosphate <=> 3-Phospho-D-glycerate in the cytosol. Phosphoglycerate mutase (EC 5.4.2.12), encoded by NZ_AP021898_1_368 or NZ_AP021898_1_934.
- D-Glucose 6-phosphate + H2O => D-Glucose + Phosphate in the cytosol. Glucose-6-phosphate phosphatase (EC 3.1.3.9), encoded by NZ_AP021898_1_1667.
- ATP + D-Glucose => ADP + D-Glucose 6-phosphate + H+ in the cytosol. Hexokinase (D-glucose:ATP) (EC 2.7.1.2), encoded by NZ_AP021898_1_110.
- Glycogen + Phosphate => D-Glucose 1-phosphate in the cytosol. Glycogen phosphorylase, encoded by NZ_AP021898_1_244.
- ATP + D-Glucose 1-phosphate + H+ => ADPglucose + Diphosphate in the cytosol. Glucose-1-phosphate adenylyltransferase (EC 2.7.7.27), no gene assigned.
- ADPglucose => ADP + Glycogen + H+ in the cytosol. Glycogen synthase (ADPGlc) (EC 2.4.1.21), encoded by NZ_AP021898_1_2274.

Genes: NZ_AP021898_1_2096, NZ_AP021898_1_1260, NZ_AP021898_1_858, NZ_AP021898_1_983, NZ_AP021898_1_2166, NZ_AP021898_1_1667, NZ_AP021898_1_1490, NZ_AP021898_1_1872, NZ_AP021898_1_244, NZ_AP021898_1_2274, NZ_AP021898_1_110, NZ_AP021898_1_815, NZ_AP021898_1_816, NZ_AP021898_1_1286, NZ_AP021898_1_1598, NZ_AP021898_1_1852, NZ_AP021898_1_220, NZ_AP021898_1_1491, NZ_AP021898_1_368, NZ_AP021898_1_934, NZ_AP021898_1_904, NZ_AP021898_1_1446, NZ_AP021898_1_484, NZ_AP021898_1_617